Amino sugar and nucleotide sugar metabolism in Pseudomonas aeruginosa
Subsystem of Pseudomonas_aeruginosa_W70332_SEED_model (liaochen1988/Source_code_for_Pseudomonas_Metabolomics_Paper), a genome-scale metabolic model of Pseudomonas aeruginosa. It holds 10 reactions and 11 genes.
The model file names no subsystems; reactions are grouped by the subsystem or pathway that their identifiers have in BiGG, VMH, KEGG or MetaCyc, so a group may be only a fragment of its pathway.

1. CDPglucose 4,6-hydro-lyase, EC 4.2.1.45
   CDP-glucose → H2O + CDP-4-dehydro-6-deoxy-D-glucose  (cytosol_0)
   Genes: fig|287.6630.peg.5851

2. N-Acetyl-D-glucosamine-6-phosphate amidohydrolase, EC 3.5.1.25
   H2O + N-Acetyl-D-glucosamine 6-phosphate ⇌ Acetate + D-Glucosamine phosphate  (cytosol_0)
   Genes: fig|287.6630.peg.1259

3. D glucosamine 6 phosphate aminohydrolase ketol isomerizing, EC 3.5.99.6
   H2O + D-Glucosamine phosphate → NH3 + D-fructose-6-phosphate  (cytosol_0)
   Genes: fig|287.6630.peg.1258

4. D-Glucosamine 1-phosphate 1,6-phosphomutase, EC 5.4.2.10
   D-Glucosamine1-phosphate ⇌ D-Glucosamine phosphate  (cytosol_0)
   Genes: fig|287.6630.peg.5483

5. N-Acetyl-D-glucosamine 6-phosphate 2-epimerase, EC 5.1.3.9
   N-Acetyl-D-glucosamine 6-phosphate ⇌ N-Acetylmannosamine 6-phosphate  (cytosol_0)
   Genes: fig|287.6630.peg.4326

6. UDP-N-acetylmuramate:NADP+ oxidoreductase, EC 1.1.1.158, 1.3.1.98
   NADP + UDP-MurNAc ⇌ NADPH + H+ + UDP-N-acetylglucosamine enolpyruvate  (cytosol_0)
   Genes: fig|287.6630.peg.2088

7. Phosphoenolpyruvate UDP N acetyl D glucosamine 1 carboxyvinyl transferase, EC 2.5.1.7
   UDP-N-acetylglucosamine + Phosphoenolpyruvate ⇌ Phosphate + UDP-N-acetylglucosamine enolpyruvate  (cytosol_0)
   Genes: fig|287.6630.peg.5053

8. Acetyl-CoA:D-glucosamine-1-phosphate N-acetyltransferase, EC 2.3.1.157
   Acetyl-CoA + D-Glucosamine1-phosphate → CoA + H+ + N-Acetyl-D-glucosamine1-phosphate  (cytosol_0)
   Genes: fig|287.6630.peg.6328 and fig|287.6630.peg.6328

9. UTP:N-acetyl-alpha-D-glucosamine-1-phosphate uridylyltransferase, EC 2.7.7.23
   UTP + N-Acetyl-D-glucosamine1-phosphate ⇌ PPi + UDP-N-acetylglucosamine  (cytosol_0)
   Genes: fig|287.6630.peg.6328 and fig|287.6630.peg.6328

10. UDP-N-acetyl-D-glucosamine 4-epimerase, EC 5.1.3.2, 5.1.3.7
   UDP-N-acetylglucosamine ⇌ UDP-N-acetyl-D-galactosamine  (cytosol_0)
   Genes: fig|287.6630.peg.1869 or fig|287.6630.peg.932 or fig|287.6630.peg.4213

Genes: fig|287.6630.peg.5851, fig|287.6630.peg.1869, fig|287.6630.peg.932, fig|287.6630.peg.4213, fig|287.6630.peg.1259, fig|287.6630.peg.1258, fig|287.6630.peg.4326, fig|287.6630.peg.2088, fig|287.6630.peg.5053, fig|287.6630.peg.6328, fig|287.6630.peg.5483